A KEGG organism pathway
Organism: Polaribacter sp. BM10 (Prokaryotes > Bacteria > Bacteroidota > Polaribacter)
Genes are placed on KEGG's reference pathway by orthology. The organism may not use every step.

## Reactions
- Phenylacetyl-CoA => 2-(1,2-Epoxy-1,2-dihydrophenyl)acetyl-CoA. Phenylacetyl-CoA + Oxygen + NADPH + H+ <=> 2-(1,2-Epoxy-1,2-dihydrophenyl)acetyl-CoA + H2O + NADP+ (R09838, EC 1.14.13.149). Catalysed by ring-1,2-phenylacetyl-CoA epoxidase subunit PaaE: BXQ17_09375.
- (3S)-3-Hydroxyadipyl-CoA => 3-Oxoadipyl-CoA. (3S)-3-Hydroxyadipyl-CoA + NAD+ <=> 3-Oxoadipyl-CoA + NADH + H+ (R06941, EC 1.1.1.157). Catalysed by 3-hydroxybutyryl-CoA dehydrogenase: BXQ17_04105.
- Phenylpyruvate <=> L-Phenylalanine. L-Phenylalanine + 2-Oxoglutarate <=> Phenylpyruvate + L-Glutamate (R00694, EC 2.6.1.1, 2.6.1.9). Catalysed by aspartate aminotransferase: BXQ17_06900, BXQ17_01710; histidinol-phosphate aminotransferase: BXQ17_08515, BXQ17_02825.
- D-Phenylalanine => Phenylpyruvate. D-Phenylalanine + H2O + Quinone <=> Phenylpyruvate + Ammonia + Hydroquinone (R01374, EC 1.4.5.1). Catalysed by D-amino-acid dehydrogenase: BXQ17_12240.
- Phenylpyruvate => 2-Hydroxyphenylacetate. Phenylpyruvate + Oxygen <=> 2-Hydroxyphenylacetate + CO2 (R01372, EC 1.13.11.27). Catalysed by 4-hydroxyphenylpyruvate dioxygenase: BXQ17_09525.
- 2-Phenylacetamide => Phenylacetic acid. 2-Phenylacetamide + H2O <=> Phenylacetic acid + Ammonia (R02540, EC 3.5.1.4). Catalysed by amidase: BXQ17_05100.
- L-Phenylalanine => 2-Phenylacetamide. L-Phenylalanine + Oxygen <=> 2-Phenylacetamide + CO2 (R00698, EC 1.11.1.21). Catalysed by catalase-peroxidase: BXQ17_00145.
- L-Phenylalanine => L-Tyrosine. Tetrahydrobiopterin + L-Phenylalanine + Oxygen <=> Dihydrobiopterin + L-Tyrosine + H2O (R01795, EC 1.14.16.1). Catalysed by phenylalanine-4-hydroxylase: BXQ17_08305.

The pathway described above: Phenylalanine metabolism - Polaribacter sp. BM10
KEGG pathway pola00360
Class: Metabolism > Amino acid metabolism
